NAD metabolism in Leuconostoc mesenteroides
Subsystem of Leuconostoc_mesenteroides_subsp_cremoris_ATCC_19254 (opencobra/cobratoolbox), a genome-scale metabolic model of Leuconostoc mesenteroides. It holds 8 reactions and 5 genes.

- ATP + NAD+ → ADP + H+ + NADP+ in the cytosol. NAD Kinase (EC 2.7.1.23), encoded by 586220.3.peg.1019.
- dTTP + NAD+ → dTDP + H+ + NADP+ in the cytosol. NAD kinase (dTTP) (EC 2.7.1.23), encoded by 586220.3.peg.1019.
- H+ + Nicotinate + 5-Phospho-alpha-D-ribose 1-diphosphate → Nicotinate D-ribonucleotide + Diphosphate in the cytosol. NAPRTase (EC 2.4.2.11), encoded by 586220.3.peg.361.
- ATP + H+ + Nicotinate D-ribonucleotide → Deamino-NAD+ + Diphosphate in the cytosol. Nicotinate-Nucleotide Adenylyltransferase (EC 2.7.7.1, 2.7.7.18), encoded by 586220.3.peg.1332.
- ATP + Deamino-NAD+ + Ammonium → AMP + H+ + NAD+ + Diphosphate in the cytosol. NAD synthase (nh3) (EC 6.3.1.5, 6.3.5.1), encoded by 586220.3.peg.362.
- ATP + Deamino-NAD+ + L-glutamine + H2O → AMP + L-glutamate(1-) + H+ + NAD+ + Diphosphate in the cytosol. NAD Synthase (Glutamine-Hydrolysing) (EC 6.3.5.1), no gene assigned.
- ATP + H+ + NMN → NAD+ + Diphosphate in the cytosol. nicotinamide-nucleotide adenylyltransferase (EC 2.7.7.1, 2.7.7.18), encoded by 586220.3.peg.338.
- ADP + H+ + NMN → ATP + N-Ribosylnicotinamide in the cytosol. NMN phosphatase, encoded by 586220.3.peg.338.